AGORA2 Streptococcus mutans W6: Glutamate metabolism
Organism: Streptococcus mutans W6
8 reactions and 13 genes.

1. D-Glutamate hydro-lyase (cyclizing) (GLUHL)
   D-Glutamate ⇌ 5-Oxo-D-proline + Water  (cytosol)
   Genes: SMU78_RS04290 or WP_002287371.1

2. glutamate racemase (GLUR), EC 5.1.1.3
   D-Glutamate ⇌ L-glutamate  (cytosol)
   Genes: 857122.3.570.peg

3. L-Alanine Transaminase (ALATA_L), EC 2.6.1.2
   2-Oxoglutarate + L-alanine ⇌ L-glutamate + Pyruvate  (cytosol)
   Genes: 857122.3.620.peg

4. ATP:L-glutamate 1-phosphotransferase (G1PT)
   ATP + L-glutamate + proton ⇌ ADP + L-Glutamyl 1-phosphate  (cytosol)
   Genes: SMU78_RS05090 or WP_002292672.1

5. Glutamine Synthetase (GLNS), EC 6.3.1.2
   ATP + L-glutamate + Ammonium → ADP + L-glutamine + proton + hydrogenphosphate  (cytosol)
   Genes: 857122.3.904_18.peg

6. L-Glutamate:NADP+ oxidoreductase (transaminating) (GLUOX), EC 1.4.1.13
   2 L-glutamate + Nicotinamide adenine dinucleotide phosphate ⇌ 2-Oxoglutarate + L-glutamine + proton + Nicotinamide adenine dinucleotide phosphate - reduced  (cytosol)
   Genes: (SMU78_RS05115 or SMU78_RS00355 or SMU78_RS05110) and unknown gene

7. glutamate dehydrogenase (NADP) (GLUDy), EC 1.4.1.4
   L-glutamate + Water + Nicotinamide adenine dinucleotide phosphate ⇌ 2-Oxoglutarate + proton + Nicotinamide adenine dinucleotide phosphate - reduced + Ammonium  (cytosol)
   Genes: 857122.3.190_8.peg

8. glutamate synthase (NADH2) (GLUSx), EC 1.4.1.13
   2-Oxoglutarate + L-glutamine + proton + Nicotinamide adenine dinucleotide - reduced → 2 L-glutamate + Nicotinamide adenine dinucleotide  (cytosol)
   Genes: 857122.3.902_1.peg or 857122.3.903_1.peg

Genes: 857122.3.620.peg, SMU78_RS05090, WP_002292672.1, 857122.3.904_18.peg, 857122.3.190_8.peg, SMU78_RS04290, WP_002287371.1, SMU78_RS05115, SMU78_RS00355, SMU78_RS05110, 857122.3.570.peg, 857122.3.902_1.peg, 857122.3.903_1.peg